Cardiolipin Biosynthesis CL(20:4(5Z,8Z,11Z,14Z)/16:0/20:4(5Z,8Z,11Z,14Z)/22:6(4Z,7Z,10Z,13Z,16Z,19Z)) (SMP0071998, PW073014)

Organism: Mus musculus
Category: Metabolic

Summary
Cardiolipin (CL) is an important component of the inner mitochondrial membrane where it constitutes about 20% of the total lipid composition. It is essential for the optimal function of numerous enzymes that are involved in mitochondrial energy metabolism (Wikipedia). Cardiolipin biosynthesis occurs mainly in the mitochondria, but there also exists an alternative synthesis route for CDP-diacylglycerol that takes place in the endoplasmic reticulum. This second route may supplement this pathway. All membrane-localized enzymes are coloured dark green in the image. First, dihydroxyacetone phosphate (or glycerone phosphate) from glycolysis is used by the cytosolic enzyme glycerol-3-phosphate dehydrogenase [NAD(+)] to synthesize sn-glycerol 3-phosphate. Second, the mitochondrial outer membrane enzyme glycerol-3-phosphate acyltransferase esterifies an acyl-group to the sn-1 position of sn-glycerol 3-phosphate to form 1-acyl-sn-glycerol 3-phosphate (lysophosphatidic acid or LPA). Third, the enzyme 1-acyl-sn-glycerol-3-phosphate acyltransferase converts LPA into phosphatidic acid (PA or 1,2-diacyl-sn-glycerol 3-phosphate) by esterifying an acyl-group to the sn-2 position of the glycerol backbone. PA is then transferred to the inner mitochondrial membrane to continue cardiolipin synthesis. Fourth, magnesium-dependent phosphatidate cytidylyltransferase catalyzes the conversion of PA into CDP-diacylglycerol. Fifth, CDP-diacylglycerol--glycerol-3-phosphate 3-phosphatidyltransferase synthesizes phosphatidylglycerophosphate (PGP). Sixth, phosphatidylglycerophosphatase and protein-tyrosine phosphatase dephosphorylates PGP to form phosphatidylglycerol (PG). Last, cardiolipin synthase catalyzes the synthesis of cardiolipin by transferring a phosphatidyl group from a second CDP-diacylglycerol to PG. It requires a divalent metal cation cofactor.

Steps
1. NADH + Dihydroxyacetone phosphate + Hydrogen Ion => NAD + Glycerol 3-phosphate; catalysed by Glycerol-3-phosphate dehydrogenase [NAD(+)], cytoplasmic (Gpd1)
2. Arachidonyl-CoA + Glycerol 3-phosphate => Coenzyme A + LPA(20:4(5Z,8Z,11Z,14Z)/0:0); catalysed by Glycerol-3-phosphate acyltransferase 1, mitochondrial (Gpam)
3. LPA(20:4(5Z,8Z,11Z,14Z)/0:0) + Palmityl-CoA => Coenzyme A + PA(20:4(5Z,8Z,11Z,14Z)/16:0); catalysed by 1-acyl-sn-glycerol-3-phosphate acyltransferase epsilon (Agpat5)
4. Transport: PA(20:4(5Z,8Z,11Z,14Z)/16:0) [Mitochondrial Outer Membrane] => PA(20:4(5Z,8Z,11Z,14Z)/16:0) [Mitochondrial Inner Membrane]
5. Cytidine triphosphate + PA(20:4(5Z,8Z,11Z,14Z)/16:0) => Pyrophosphate + CDP-DG(20:4(5Z,8Z,11Z,14Z)/16:0); catalysed by Phosphatidate cytidylyltransferase 2 (Cds2); EC 2.7.7.41
6. Glycerol 3-phosphate + CDP-DG(20:4(5Z,8Z,11Z,14Z)/16:0) => Cytidine monophosphate + PGP(20:4(5Z,8Z,11Z,14Z)/16:0); catalysed by CDP-diacylglycerol--glycerol-3-phosphate 3-phosphatidyltransferase, mitochondrial (Pgs1); EC 2.7.8.5
7. Water + PGP(20:4(5Z,8Z,11Z,14Z)/16:0) => PG(20:4(5Z,8Z,11Z,14Z)/16:0) + Phosphate; catalysed by Phosphatidylglycerophosphatase and protein-tyrosine phosphatase 1 (Ptpmt1)
8. CDP-DG(20:4(5Z,8Z,11Z,14Z)/22:6(4Z,7Z,10Z,13Z,16Z,19Z)) + PG(20:4(5Z,8Z,11Z,14Z)/16:0) => Cytidine monophosphate + CL(20:4(5Z,8Z,11Z,14Z)/16:0/20:4(5Z,8Z,11Z,14Z)/22:6(4Z,7Z,10Z,13Z,16Z,19Z)); catalysed by Cardiolipin synthase (CMP-forming) (Crls1)

Linked pathways
Glycolysis via Dihydroxyacetone phosphate

Proteins
Glycerol-3-phosphate acyltransferase 1, mitochondrial (Gpam, Q61586); Phosphatidylglycerophosphatase and protein-tyrosine phosphatase 1 (Ptpmt1, Q66GT5); CDP-diacylglycerol--glycerol-3-phosphate 3-phosphatidyltransferase, mitochondrial (Pgs1, Q8BHF7); Phosphatidate cytidylyltransferase 2 (Cds2, Q99L43); 1-acyl-sn-glycerol-3-phosphate acyltransferase epsilon (Agpat5, Q9D1E8); Cardiolipin synthase (CMP-forming) (Crls1, Q80ZM8); Glycerol-3-phosphate dehydrogenase [NAD(+)], cytoplasmic (Gpd1, P13707)

Metabolites
Arachidonyl-CoA; CDP-DG(20:4(5Z,8Z,11Z,14Z)/16:0); CDP-DG(20:4(5Z,8Z,11Z,14Z)/22:6(4Z,7Z,10Z,13Z,16Z,19Z)); CL(20:4(5Z,8Z,11Z,14Z)/16:0/20:4(5Z,8Z,11Z,14Z)/22:6(4Z,7Z,10Z,13Z,16Z,19Z)); Coenzyme A; Cytidine monophosphate; Cytidine triphosphate; Dihydroxyacetone phosphate; Glycerol 3-phosphate; Hydrogen Ion; LPA(20:4(5Z,8Z,11Z,14Z)/0:0); NAD; NADH; PA(20:4(5Z,8Z,11Z,14Z)/16:0); PG(20:4(5Z,8Z,11Z,14Z)/16:0); PGP(20:4(5Z,8Z,11Z,14Z)/16:0); Palmityl-CoA; Phosphate; Pyrophosphate; Water